unknown_taxon_SEED_model (freiburgermsu/CommScores): molybdenum cofactor biosynthesis
Organism: an organism or community that the file does not name
6 reactions and 10 genes.
The model file names no subsystems; reactions are grouped by the subsystem or pathway that their identifiers have in BiGG, VMH, KEGG or MetaCyc, so a group may be only a fragment of its pathway.

1. ATP phosphohydrolase molybdate importing, EC 3.6.3.29, 3.A.1.8.-
   H2O [cytosol] + ATP [cytosol] + Molybdate [extracellular] → ADP [cytosol] + Phosphate [cytosol] + H+ [cytosol] + Molybdate [cytosol]
   Genes: PP_S15_assembly.RAST.CDS.587 or PP_S15_assembly.RAST.CDS.587_mRNA

2. adenylyl molybdopterin molybdate molybdate transferase AMP forming, EC 2.10.1.1
   H+ + Molybdate + 5'-O-{[({[(5aR,8R,9aR)-2-amino-4-oxo-6-sulfanyl-7-sulfido-3,5,5a,8,9a,10-hexahydro-4H-pyrano[3,2-g]pteridin-8-yl]methoxy}phosphinato)oxy]phosphinato}adenosine → H2O + AMP + Mo-molybdopterin  (cytosol)
   Genes: PP_S15_assembly.RAST.CDS.4136 or PP_S15_assembly.RAST.CDS.4136_mRNA

3. rxn45996_c0, EC 4.6.1.17
   H2O + (8S)-3',8-cyclo-7,8-dihydroguanosine 5'-triphosphate ⇌ PPi + 8-amino-2,12,12-trihydroxy-4,4a,5a,6,9,10,11,11a,12,12a-decahydro-[1,3,2]dioxaphosphinino[4',5':5,6]pyrano[3,2-g]pteridine 2-oxide  (cytosol)
   Genes: PP_S15_assembly.RAST.CDS.1806 or PP_S15_assembly.RAST.CDS.1806_mRNA

4. rxn41896_c0, EC 2.8.1.12
   H2O + 8-amino-2,12,12-trihydroxy-4,4a,5a,6,9,10,11,11a,12,12a-decahydro-[1,3,2]dioxaphosphinino[4',5':5,6]pyrano[3,2-g]pteridine 2-oxide + 2 Thiocarboxylated-MPT-synthases ⇌ 4 H+ + Molybdopterin + 2 C-terminal Gly-Gly residue  (cytosol)
   Genes: PP_S15_assembly.RAST.CDS.1808 or PP_S15_assembly.RAST.CDS.1808_mRNA

5. thiocarboxylated molybdopterin synthase cyclic pyranopterin monophosphate sulfurtransferase, EC 2.8.1.12
   Molybdopterin + 2 MPT Synthases → H2O + 8-amino-2,12,12-trihydroxy-4,4a,5a,6,9,10,11,11a,12,12a-decahydro-[1,3,2]dioxaphosphinino[4',5':5,6]pyrano[3,2-g]pteridine 2-oxide + 2 Thiocarboxylated-MPT-synthases  (cytosol)
   Genes: PP_S15_assembly.RAST.CDS.1808 or PP_S15_assembly.RAST.CDS.1808_mRNA

6. adenylyltransferase and sulfurtransferase MOCS3, EC 2.7.7.80
   PPi + Carboxyadenylated-MPT-synthases → ATP + MPT Synthases  (cytosol)
   Genes: PP_S15_assembly.RAST.CDS.4565 or PP_S15_assembly.RAST.CDS.4565_mRNA

Genes: PP_S15_assembly.RAST.CDS.587, PP_S15_assembly.RAST.CDS.587_mRNA, PP_S15_assembly.RAST.CDS.1806, PP_S15_assembly.RAST.CDS.1806_mRNA, PP_S15_assembly.RAST.CDS.1808, PP_S15_assembly.RAST.CDS.1808_mRNA, PP_S15_assembly.RAST.CDS.4565, PP_S15_assembly.RAST.CDS.4565_mRNA, PP_S15_assembly.RAST.CDS.4136, PP_S15_assembly.RAST.CDS.4136_mRNA